One subsystem of salb_target_model_sco (kaist-sbml/gem), a genome-scale metabolic model of an organism or community that the file does not name: 6 reactions and 26 genes.

reaction | equation | compartment | EC | gene rule | PMID
methylmalonyl-CoA mutase | Succinyl-CoA ⇌ (R)-Methylmalonyl-CoA | cytoplasm | - | XNR_RS23100 or XNR_RS23105 or XNR_RS02250 or XNR_RS07025 | -
methylmalonyl-CoA epimerase | (R)-Methylmalonyl-CoA ⇌ (S)-Methylmalonyl-CoA | cytoplasm | 5.1.99.1 | XNR_RS07135 | -
methylmalonate-semialdehyde dehydrogenase (malonic semialdehyde) | Nicotinamide adenine dinucleotide + Coenzyme A + Malonate semialdehyde → Acetyl-CoA + Nicotinamide adenine dinucleotide - reduced + CO2 | cytoplasm | 1.2.1, 1.2.1.18, 1.2.1.27 | XNR_RS19230 or XNR_RS05885 or XNR_RS07370 or XNR_RS05850 or XNR_RS01790 or XNR_RS16955 or XNR_RS25875 or XNR_RS19845 or XNR_RS23090 or XNR_RS00745 or XNR_RS18910 or XNR_RS20990 or XNR_RS01500 or XNR_RS05790 | -
methylmalonate-semialdehyde dehydrogenase (methymalonate semialdehyde) | (S)-Methylmalonate semialdehyde + Nicotinamide adenine dinucleotide + Coenzyme A → Propanoyl-CoA + CO2 + Nicotinamide adenine dinucleotide - reduced | cytoplasm | - | XNR_RS19230 or XNR_RS05885 or XNR_RS07370 or XNR_RS05850 or XNR_RS01790 or XNR_RS16955 or XNR_RS25875 or XNR_RS19845 or XNR_RS23090 or XNR_RS00745 or XNR_RS18910 or XNR_RS20990 or XNR_RS01500 or XNR_RS05790 | -
propionyl-CoA carboxylase | ATP + Bicarbonate + Propanoyl-CoA → (S)-Methylmalonyl-CoA + ADP + H+ + Phosphate | cytoplasm | 6.4.1.3 | (XNR_RS19920 and XNR_RS20845 and XNR_RS11295 and XNR_RS06340 and XNR_RS20840 and XNR_RS19900 and XNR_RS11290) or (XNR_RS19920 and XNR_RS20845 and XNR_RS11295 and XNR_RS06340 and XNR_RS20840 and XNR_RS19900 and XNR_RS11290) or XNR_RS20840 or XNR_RS19900 or XNR_RS11290 | -
methylmalonate-semialdehyde dehydrogenase (methymalonate semialdehyde, non-decarboxylating) | Nicotinamide adenine dinucleotide + Coenzyme A + (S)-Methylmalonate semialdehyde → (R)-Methylmalonyl-CoA + H+ + Nicotinamide adenine dinucleotide - reduced | cytoplasm | - | XNR_RS19230 or XNR_RS05885 or XNR_RS07370 or XNR_RS05850 or XNR_RS01790 or XNR_RS16955 or XNR_RS25875 or XNR_RS19845 or XNR_RS23090 or XNR_RS00745 or XNR_RS18910 or XNR_RS20990 or XNR_RS01500 or XNR_RS05790 | -

Subsystem: Propanoate Metabolism